xyloglucan degradation II (exoglucanase) in an organism or community that the file does not name
Subsystem of filtered-Reactions.tbl (DriesClose/Validation-PaRMMoSaHN), a genome-scale metabolic model of an organism or community that the file does not name. It holds 14 reactions and 4 genes.

1. glycosyl hydrolase family 35 protein, EC 3.2.1.23
   H2O + Lactose-6-phosphate → Phosphate + LACT  (cytosol)
   Genes: (BPNJPA_01150 or BPNJPA_01155 or BPNJPA_01170) and BPNJPA_08375

2. Lactose galactohydrolase, EC 3.2.1.108
   H2O + LACT → D-Glucose + Galactose  (cytosol)
   Genes: (BPNJPA_01150 or BPNJPA_01155 or BPNJPA_01170) and BPNJPA_08375
   KEGG R01100, R06114; MetaNetX MNXR101000

3. Lactose galactohydrolase, EC 3.2.1.108
   H2O + LACT → Galactose + ALPHA-D-GLUCOSE  (cytosol)
   Genes: (BPNJPA_01150 or BPNJPA_01155 or BPNJPA_01170) and BPNJPA_08375

4. beta-D-Galactosyl-1,4-beta-D-glucosylceramide galactohydrolase, EC 3.2.1.23
   H2O + LacCer → beta D-Galactose + Glucocerebroside  (cytosol)
   Genes: (BPNJPA_01150 or BPNJPA_01155 or BPNJPA_01170) and BPNJPA_08375

5. 3-Ketolactose galactohydrolase, EC 3.2.1.23
   H2O + 3-Ketolactose → beta-D-Glucose + 3-Keto-beta-D-galactose  (cytosol)
   Genes: (BPNJPA_01150 or BPNJPA_01155 or BPNJPA_01170) and BPNJPA_08375
   KEGG R04783, R06144; MetaNetX MNXR109113

6. Gal-beta1->3GalNAc-beta1->4Gal-beta1->4Glc-beta1->1'Cer galactohydrolase, EC 3.2.1.23
   H2O + GA1 → Galactose + GA2  (cytosol)
   Genes: (BPNJPA_01150 or BPNJPA_01155 or BPNJPA_01170) and BPNJPA_08375
   KEGG R05112, R05994; MetaNetX MNXR109324

7. glycosyl hydrolase family 35 protein, EC 3.2.1.23
   H2O + GM1 ⇌ Galactose + GM2  (cytosol)
   Genes: (BPNJPA_01150 or BPNJPA_01155 or BPNJPA_01170) and BPNJPA_08375

8. beta-D-Galactosyl-1,4-beta-D-glucosylceramide galactohydrolase, EC 3.2.1.23
   H2O + LacCer → Galactose + Glucocerebroside  (cytosol)
   Genes: (BPNJPA_01150 or BPNJPA_01155 or BPNJPA_01170) and BPNJPA_08375
   KEGG R03355, R06099; MetaNetX MNXR108115

9. D-Galactosyl-N-acetyl-D-galactosaminyl-(N-acetylneuraminyl)-D- galactosyl-D-glucosylceramide galactohydrolase, EC 3.2.1.23
   H2O + GM1 → Galactose + GM2  (cytosol)
   Genes: (BPNJPA_01150 or BPNJPA_01155 or BPNJPA_01170) and BPNJPA_08375
   KEGG R04633, R06010; MetaNetX MNXR109012

10. R06099, EC 3.2.1.23
   H2O + LacCer → Glucocerebroside + alpha-D-Galactose  (cytosol)
   Genes: (BPNJPA_01150 or BPNJPA_01155 or BPNJPA_01170) and BPNJPA_08375

11. D-Galactosyl-N-acetyl-D-galactosaminyl-(N-acetylneuraminyl)-D- galactosyl-D-glucosylceramide galactohydrolase, EC 3.2.1.23
   H2O + GM1 → beta D-Galactose + GM2  (cytosol)
   Genes: (BPNJPA_01150 or BPNJPA_01155 or BPNJPA_01170) and BPNJPA_08375

12. D-Galactosyl-N-acetyl-D-galactosaminyl-(N-acetylneuraminyl)-D- galactosyl-D-glucosylceramide galactohydrolase, EC 3.2.1.23
   H2O + GM1 → GM2 + alpha-D-Galactose  (cytosol)
   Genes: (BPNJPA_01150 or BPNJPA_01155 or BPNJPA_01170) and BPNJPA_08375

13. Gal-beta1->3GalNAc-beta1->4Gal-beta1->4Glc-beta1->1'Cer galactohydrolase, EC 3.2.1.23
   H2O + GA1 → beta D-Galactose + GA2  (cytosol)
   Genes: (BPNJPA_01150 or BPNJPA_01155 or BPNJPA_01170) and BPNJPA_08375

14. Gal-beta1->3GalNAc-beta1->4Gal-beta1->4Glc-beta1->1'Cer galactohydrolase, EC 3.2.1.23
   H2O + GA1 → GA2 + alpha-D-Galactose  (cytosol)
   Genes: (BPNJPA_01150 or BPNJPA_01155 or BPNJPA_01170) and BPNJPA_08375

Genes: BPNJPA_01150, BPNJPA_01155, BPNJPA_01170, BPNJPA_08375